Flavonoid, isoflavonoid, and polyphenol metabolism in Acinetobacter calcoaceticus ANC 3680
Subsystem of AGORA2 Acinetobacter calcoaceticus ANC 3680, a genome-scale metabolic model of Acinetobacter calcoaceticus ANC 3680, version 2.01. It holds 24 reactions and 25 genes.

1. S-Adenosyl-L-methionine:zymosterol C-methyltransferase (AMZMT)
   S-Adenosyl-L-methionine + zymosterol <=> S-Adenosyl-L-homocysteine + Fecosterol + proton  (cytosol)
   Genes: WP_003654809.1 or F937_RS02165

2. S-Adenosyl-L-methionine: Cycloartenol Methyltransferase (CARTNLMT)
   S-Adenosyl-L-methionine + Cycloartenol <=> 24-Methylenecycloartanol + S-Adenosyl-L-homocysteine + proton  (cytosol)
   Genes: F937_RS02165 or WP_003654809.1

3. S-Adenosyl-L-methionine:cytochrome-c-L-lysine N6-methyltransferase (CCLYSMT)
   Protein N6,N6-dimethyl-L-lysine + S-Adenosyl-L-methionine <=> Protein N6,N6,N6-trimethyl-L-lysine + S-Adenosyl-L-homocysteine  (cytosol)
   Genes: F937_RS04265

4. S-Adenosyl-L-methionine:calmodulin-L-lysine N6-methyltransferase (CLYSMT)
   S-Adenosyl-L-methionine + Calmodulin L-lysine <=> S-Adenosyl-L-homocysteine + Calmodulin N6-methyl-L-lysine + proton  (cytosol)
   Genes: F937_RS04265

5. S-adenosyl-L-methionine:16-methoxy-2,3-dihydro-3-hydroxytabersonine N-methyltransferase (MDHHTMT)
   16-Methoxy-2,3-dihydro-3-hydroxytabersonine + S-Adenosyl-L-methionine <=> S-Adenosyl-L-homocysteine + Deacetoxyvindoline + proton  (cytosol)
   Genes: F937_RS01560 or WP_003655024.1

6. malonyl-CoA:4-coumaroyl-CoA malonyltransferase (cyclizing, reducing) (CCOALT)
   4-coumaroyl-CoA(4-) + 4 proton + 3 Malonyl-CoA + Nicotinamide adenine dinucleotide phosphate - reduced <=> 3 Carbon dioxide + 4 Coenzyme A + Water + Isoliquiritigenin + Nicotinamide adenine dinucleotide phosphate  (cytosol)
   Genes: WP_005040140.1 or WP_005040214.1 or WP_005041590.1

7. Deoxylimonate A-ring-lactonohydrolase (DOLH)
   Deoxylimonate + Water <=> Deoxylimononic acid D-ring-lactone + proton  (cytosol)
   Genes: F937_RS10180 or WP_003655110.1 or F937_RS08990 or F937_RS08510 or F937_RS10530

8. Malonyl-CoA:flavonol-3-O-beta-D-glucoside malonyltransferase (FBGMT)
   Flavonol 3-O-D-glucoside + Malonyl-CoA <=> Coenzyme A + Flavonol 3-O-(6-O-malonyl-beta-D-glucoside)  (cytosol)
   Genes: WP_005038020.1

9. malonyl-CoA:flavonol-3-O-beta-D-glucoside 6-O-malonyltransferase (FBGOMT)
   Isotrifoliin + Malonyl-CoA <=> Coenzyme A + Quercetin 3-O-malonylglucoside  (cytosol)
   Genes: WP_005038020.1

10. hydroxycinnamoyl-CoA:anthocyanidin 3,5-diglucoside 5-O-glucoside-6-O-hydroxycinnamoyltransferase (HCCOAHCLT)
   Caffeoyl-CoA + Pelargonidin 3,5-di-beta-D-glucoside <=> Coenzyme A + proton + Pelargonidin 3-glucoside 5-caffeoylglucoside  (cytosol)
   Genes: F937_RS04975

11. hydroxycinnamoyl-CoA:anthocyanidin 3,5-diglucoside 5-O-glucoside-6-O-hydroxycinnamoyltransferase (HCCOAHCMLT)
   Caffeoyl-CoA + Delphinidin 3,5-diglucoside <=> Coenzyme A + Delphinidin 3-glucoside 5-caffoyl-glucoside + proton  (cytosol)
   Genes: F937_RS04975

12. hydroxycinnamoyl-CoA:anthocyanidin 3,5-diglucoside 5-O-glucoside-6-O-hydroxycinnamoyltransferase (HCCOAHCT)
   4-coumaroyl-CoA(4-) + Pelargonidin 3,5-di-beta-D-glucoside <=> Pelargonidin 3-O-beta-D-glucoside 5-O-(6-coumaroyl-beta-D-glucoside) + Coenzyme A  (cytosol)
   Genes: F937_RS04975

13. hydroxycinnamoyl-CoA:anthocyanidin 3,5-diglucoside 5-O-glucoside-6-O-hydroxycinnamoyltransferase (HCLCOAHCT)
   4-coumaroyl-CoA(4-) + Delphinidin 3,5-diglucoside <=> Delphinidin 3-O-beta-D-glucoside 5-O-(6-coumaroyl-beta-D-glucoside) + Coenzyme A  (cytosol)
   Genes: F937_RS04975

14. hydroxycinnamoyl-CoA:anthocyanidin 3,5-diglucoside 5-O-glucoside-6-O-hydroxycinnamoyltransferase (HCMLCOAHCLT)
   Caffeoyl-CoA + Cyanin <=> Cyanidin 3-glucoside 5-caffeoylglucoside + Coenzyme A + proton  (cytosol)
   Genes: F937_RS04975

15. hydroxycinnamoyl-CoA:anthocyanidin 3,5-diglucoside 5-O-glucoside-6-O-hydroxycinnamoyltransferase (HCMLCOAHCT)
   4-coumaroyl-CoA(4-) + Cyanin <=> Cyanidin 3-O-beta-D-glucoside 5-O-(6-coumaroyl-beta-D-glucoside) + Coenzyme A  (cytosol)
   Genes: F937_RS04975

16. Kievitone-hydrate hydro-lyase (KVTNHHL)
   Kievitone hydrate <=> Water + Kievitone  (cytosol)
   Genes: F937_RS10035

17. Malonyl-CoA:anthranilate N-malonyltransferase (MCOAMT)
   anthranilate + Malonyl-CoA <=> Coenzyme A + N-Malonylanthranilate  (cytosol)
   Genes: F937_RS07675 or dapD [WP_004643678.1]

18. 4-Methylcatechol:oxygen 1,2-oxidoreductase(decyclizing) (MCOOR)
   4-Methylcatechol + O2 <=> 3-Methyl-cis,cis-muconate + 2 proton  (cytosol)
   Genes: F937_RS11520 or WP_005040222.1

19. (R)-mandelate:NAD+ 2-oxidoreductase (MNDLTOR)
   Nicotinamide adenine dinucleotide + (R)-Mandelate <=> Benzoylformate + proton + Nicotinamide adenine dinucleotide - reduced  (cytosol)
   Genes: asd [WP_004641000.1] or F937_RS02320

20. RCH2NH2:oxygen oxidoreductase(deaminating)(flavin-containing) (OOR)
   Water + proton + O2 + RCH2NH2 => Aldehyde + Hydrogen peroxide + Ammonium  (cytosol)
   Genes: DY143_RS17725 [WP_044425777.1]

21. (R)-(+)-Citronellal:NAD+ Oxidoreductase (RCTRNLOR)
   Water + Nicotinamide adenine dinucleotide + (R)-(+)-Citronellal <=> Citronellate + 2 proton + Nicotinamide adenine dinucleotide - reduced  (cytosol)
   Genes: asd [WP_004641000.1] or F937_RS02320

22. (S)-(-)-Citronellal:NAD+ Oxidoreductase (SCTRNLOR)
   Water + Nicotinamide adenine dinucleotide + (S)-3,7-Dimethyloct-6-enal <=> Citronellate + 2 proton + Nicotinamide adenine dinucleotide - reduced  (cytosol)
   Genes: F937_RS02320 or asd [WP_004641000.1]

23. thiomorpholine-3-carboxylate:NADP+ 5,6-oxidoreductase (TMCOR)
   Nicotinamide adenine dinucleotide phosphate + Thiomorpholine 3-carboxylate <=> 3,4-Dehydrothiomorpholine-3-carboxylate + proton + Nicotinamide adenine dinucleotide phosphate - reduced  (cytosol)
   Genes: F937_RS05460 or msuE [WP_004639934.1]

24. thiomorpholine-3-carboxylate:NAD+ 5,6-oxidoreductase (TMRPNCOR)
   Nicotinamide adenine dinucleotide + Thiomorpholine 3-carboxylate <=> 3,4-Dehydrothiomorpholine-3-carboxylate + proton + Nicotinamide adenine dinucleotide - reduced  (cytosol)
   Genes: F937_RS05460 or msuE [WP_004639934.1]

Genes: WP_003654809.1, F937_RS02165, F937_RS04265, WP_005040140.1, WP_005040214.1, WP_005041590.1, F937_RS10180, WP_003655110.1, F937_RS08990, F937_RS08510, F937_RS10530, WP_005038020.1, F937_RS04975, F937_RS10035, F937_RS07675, dapD, F937_RS11520, WP_005040222.1, F937_RS01560, WP_003655024.1, asd, F937_RS02320, DY143_RS17725, F937_RS05460, msuE